Path2Models BMID000000141082: Glycolysis / Gluconeogenesis
Organism: Melissococcus plutonius (strain ATCC 35311 / CIP 104052 / LMG 20360 / NCIMB 702443)
36 reactions and 51 genes.
The model assigns no subsystems; reactions are grouped by the KEGG pathway of their KEGG reaction, so a group may be only a fragment of its pathway. Arrows are two-way because the pipeline did not curate directions.

1. D-fructose-1,6-bisphosphate D-glyceraldehyde-3-phosphate-lyase (glycerone-phosphate-forming) (MNXR2184_i), EC 4.1.2.13
   D-fructofuranose 1,6-bisphosphate(4-) ⇌ D-glyceraldehyde 3-phosphate + glycerone phosphate  (intracellular)
   Genes: MPTP_1206 or MetaCyc_GH20_1206_MONOMER

2. D-glyceraldehyde-3-phosphate:NAD+ oxidoreductase (phosphorylating) (MNXR2549_i), EC 1.2.1.12, 1.2.1.13, 1.2.1.59
   H(+) + NADH(2-) + 3-phosphonato-D-glyceroyl phosphate(4-) ⇌ D-glyceraldehyde 3-phosphate + NAD(+) + phosphate  (intracellular)
   Genes: MPTP_0878 or MPTP_1142 or MetaCyc_GH20_878_MONOMER or MetaCyc_GH20_1142_MONOMER

3. D-glyceraldehyde-3-phosphate aldose-ketose-isomerase (MNXR5115_i), EC 5.3.1.1
   glycerone phosphate ⇌ D-glyceraldehyde 3-phosphate  (intracellular)
   Genes: MPTP_0880 or MetaCyc_GH20_880_MONOMER

4. D-glyceraldehyde-3-phosphate:NADP+ oxidoreductase (phosphorylating) (MNXR2550_i), EC 1.2.1.13, 1.2.1.59
   H(+) + 3-phosphonato-D-glyceroyl phosphate(4-) + NADPH ⇌ NADP(+) + D-glyceraldehyde 3-phosphate + phosphate  (intracellular)
   Genes: MPTP_0878 or MPTP_1142

5. Ethanol:NADP+ oxidoreductase (MNXR649_i), EC 1.1.1.1, 1.1.1.184, 1.1.1.191, 1.1.1.2, 1.1.1.21, 1.1.1.215, 1.1.1.263, 1.1.1.265, 1.1.1.283, 1.1.1.71, 1.1.1.72, 1.1.1.79, 1.1.1.91
   H(+) + NADPH + acetaldehyde ⇌ ethanol + NADP(+)  (intracellular)
   Genes: MPTP_0096 or MPTP_0693

6. ethanol:NAD+ oxidoreductase (MNXR648_i), EC 1.1.1.1, 1.1.1.6, 1.1.1.71, 1.1.1.78
   H(+) + NADH(2-) + acetaldehyde ⇌ ethanol + NAD(+)  (intracellular)
   Genes: MPTP_0096 or MPTP_0693

7. ethanol:cytochrome c oxidoreductase (MNXR59803_i), EC 1.1.2.8
   2 H(+) + 2 ferrocytochrome c + acetaldehyde ⇌ 2 ferricytochrome c + ethanol  (intracellular)
   Genes: MPTP_0096 or MPTP_0693

8. ethanol:cytochrome c oxidoreductase (MNXR61040_i), EC 1.1.2.7
   2 H(+) + 2 a reduced cytochrome cL + acetaldehyde ⇌ ethanol + 2 Cytochrome cL  (intracellular)
   Genes: MPTP_0096 or MPTP_0693

9. (S)-Lactate:NAD+ oxidoreductase (MNXR3215_i), EC 1.1.1.27
   H(+) + NADH(2-) + pyruvate ⇌ (S)-lactate + NAD(+)  (intracellular)
   Genes: MPTP_0263 or MetaCyc_GH20_263_MONOMER

10. enzyme N6-(dihydrolipoyl)lysine:NAD+ oxidoreductase (MNXR60456_i), EC 1.8.1.4
   H(+) + NADH(2-) + Enzyme N6-(lipoyl)lysine ⇌ dihydrolipoylprotein + NAD(+)  (intracellular)
   Genes: MPTP_0948 or MPTP_0945 or MPTP_0946 or MPTP_0947

11. acetyl-CoA:enzyme N6-(dihydrolipoyl)lysine S-acetyltransferase (MNXR15075_i), EC 2.3.1.12
   dihydrolipoylprotein + acetyl-CoA(4-) ⇌ CoA + [Dihydrolipoyllysine-residue acetyltransferase] S-acetyldihydrolipoyllysine  (intracellular)
   Genes: MPTP_0947 or MPTP_0945 or MPTP_0946 or MPTP_0948

12. R03270 (MNXR59470_i), EC 1.2.4.1
   H(+) + [Dihydrolipoyllysine-residue acetyltransferase] S-acetyldihydrolipoyllysine + Thiamine diphosphate ⇌ 2-Hydroxyethyl-ThPP + Enzyme N6-(lipoyl)lysine  (intracellular)
   Genes: MPTP_0945 or MPTP_0946 or MPTP_0947 or MPTP_0948

13. pyruvate:thiamin diphosphate acetaldehydetransferase (decarboxylating) (MNXR59103_i), EC 1.2.4.1, 2.2.1.6, 4.1.1.1
   H(+) + H(+) + pyruvate + Thiamine diphosphate ⇌ CO(2) + 2-Hydroxyethyl-ThPP  (intracellular)
   Genes: MPTP_0945 or MPTP_0946 or MPTP_0947 or MPTP_0948 or MetaCyc_GH20_945_MONOMER or MetaCyc_GH20_946_MONOMER

14. pyruvate:ferredoxin 2-oxidoreductase (CoA-acetylating) (MNXR56605_i), EC 1.2.7.-, 1.2.7.1
   H(+) + CO(2) + reduced ferredoxin + acetyl-CoA(4-) ⇌ CoA + oxidized ferredoxin + pyruvate  (intracellular)
   Genes: MPTP_0203 or MPTP_0945 or MPTP_0946 or MPTP_0947 or MPTP_0948 or MPTP_1111 or MPTP_0833 or MetaCyc_GH20_834_MONOMER

15. ATP:pyruvate 2-O-phosphotransferase (MNXR4545_i), EC 2.7.1.40
   pyruvate + ATP ⇌ H(+) + ADP + phosphoenolpyruvate  (intracellular)
   Genes: MPTP_1340 or MetaCyc_GH20_1340_MONOMER

16. 2-phospho-D-glycerate hydro-lyase (phosphoenolpyruvate-forming) (MNXR1898_i), EC 4.2.1.11
   H2O + phosphoenolpyruvate ⇌ 2-phospho-D-glycerate  (intracellular)
   Genes: MPTP_0881 or MetaCyc_GH20_881_MONOMER

17. 2-Phospho-D-glycerate 2,3-phosphomutase (MNXR4195_i), EC 5.4.2.1, 5.4.2.4
   3-phospho-D-glycerate ⇌ 2-phospho-D-glycerate  (intracellular)
   Genes: MPTP_0235 or MPTP_1246 or MPTP_1606 or MPTP_1787 or MetaCyc_GH20_1246_MONOMER or MetaCyc_GH20_1606_MONOMER or MetaCyc_GH20_1787_MONOMER or MetaCyc_GH20_235_MONOMER

18. ATP:D-fructose-6-phosphate 1-phosphotransferase (MNXR39694_i), EC 2.7.1.11
   H(+) + D-fructofuranose 1,6-bisphosphate(4-) + ADP ⇌ ATP + beta-D-fructofuranose 6-phosphate(2-)  (intracellular)
   Genes: MPTP_1341 or MetaCyc_GH20_1341_MONOMER

19. alpha-D-Glucose 6-phosphate ketol-isomerase (MNXR35757_i), EC 5.3.1.9
   beta-D-fructofuranose 6-phosphate(2-) ⇌ alpha-D-glucose 6-phosphate(2-)  (intracellular)
   Genes: MPTP_0996 or MetaCyc_GH20_996_MONOMER

20. alpha-D-Glucose 1-phosphate 1,6-phosphomutase (MNXR34277_i), EC 5.4.2.10, 5.4.2.2, 5.4.2.5, 5.4.2.6, 5.4.2.8
   alpha-D-glucose 6-phosphate(2-) ⇌ alpha-D-glucose 1-phosphate(2-)  (intracellular)
   Genes: MPTP_1238 or MetaCyc_GH20_1238_MONOMER

21. alpha-D-Glucose 6-phosphate ketol-isomerase (MNXR6501_i), EC 5.1.3.15, 5.3.1.9
   alpha-D-glucose 6-phosphate(2-) ⇌ beta-D-glucose 6-phosphate(2-)  (intracellular)
   Genes: MPTP_0996

22. D-glucose-6-phosphate aldose-ketose-isomerase (MNXR31472_i), EC 5.3.1.9
   beta-D-fructofuranose 6-phosphate(2-) ⇌ beta-D-glucose 6-phosphate(2-)  (intracellular)
   Genes: MPTP_0996 or MetaCyc_GH20_996_MONOMER

23. ATP:beta-D-glucose 6-phosphotransferase (MNXR5673_i), EC 2.7.1.1, 2.7.1.2
   H(+) + beta-D-glucose 6-phosphate(2-) + ADP ⇌ beta-D-glucose + ATP  (intracellular)
   Genes: MPTP_0603 or MetaCyc_GH20_603_MONOMER

24. D-glucose 1-epimerase (MNXR6549_i), EC 5.1.3.3
   beta-D-glucose ⇌ alpha-D-glucose  (intracellular)
   Genes: MPTP_1201

25. ATP:alpha-D-glucose 6-phosphotransferase (MNXR14890_i), EC 2.7.1.1, 2.7.1.2
   H(+) + alpha-D-glucose 6-phosphate(2-) + ADP ⇌ ATP + alpha-D-glucose  (intracellular)
   Genes: MPTP_0603

26. alpha-D-Glucose 6-phosphate phosphohydrolase (MNXR14892_i), EC 3.1.3.9
   H2O + alpha-D-glucose 6-phosphate(2-) ⇌ phosphate + alpha-D-glucose  (intracellular)
   Genes: MPTP_0603

27. Polyphosphate:D-glucose 6-phosphotransferase (MNXR14977_i), EC 2.7.1.63
   an oligophosphate + alpha-D-glucose ⇌ an oligophosphate + alpha-D-glucose 6-phosphate(2-)  (intracellular)
   Genes: MPTP_0603

28. Polyphosphate:D-glucose 6-phosphotransferase (MNXR14975_i), EC 2.7.1.63
   beta-D-glucose + an oligophosphate ⇌ an oligophosphate + beta-D-glucose 6-phosphate(2-)  (intracellular)
   Genes: MPTP_0603

29. Arbutin 6-phosphate glucohydrolase (MNXR15930_i), EC 3.2.1.86
   H2O + arbutin 6-phosphate ⇌ hydroquinone + beta-D-glucose 6-phosphate(2-)  (intracellular)
   Genes: MPTP_0428 or MPTP_0791 or MPTP_1788 or MetaCyc_GH20_428_MONOMER or MetaCyc_GH20_429_MONOMER or MetaCyc_GH20_1788_MONOMER

30. Salicin 6-phosphate glucohydrolase (MNXR54928_i), EC 3.2.1.86
   H2O + salicin-6-phosphate ⇌ salicyl alcohol + beta-D-glucose 6-phosphate(2-)  (intracellular)
   Genes: MPTP_0428 or MPTP_0791 or MPTP_1788 or MetaCyc_GH20_428_MONOMER or MetaCyc_GH20_429_MONOMER or MetaCyc_GH20_1788_MONOMER

31. ADP:D-glucose 6-phosphotransferase (MNXR18585_i), EC 2.7.1.147
   H(+) + AMP + beta-D-glucose 6-phosphate(2-) ⇌ beta-D-glucose + ADP  (intracellular)
   Genes: MPTP_0603

32. ADP:D-glucose 6-phosphotransferase (MNXR18584_i), EC 2.7.1.147
   H(+) + AMP + alpha-D-glucose 6-phosphate(2-) ⇌ ADP + alpha-D-glucose  (intracellular)
   Genes: MPTP_0603

33. D-Fructose-1,6-bisphosphate 1-phosphohydrolase (MNXR39683_i), EC 3.1.3.11
   H2O + D-fructofuranose 1,6-bisphosphate(4-) ⇌ beta-D-fructofuranose 6-phosphate(2-) + phosphate  (intracellular)
   Genes: MPTP_1341

34. ADP:D-fructose-6-phosphate 1-phosphotransferase (MNXR39702_i), EC 2.7.1.146
   H(+) + AMP + D-fructofuranose 1,6-bisphosphate(4-) ⇌ ADP + beta-D-fructofuranose 6-phosphate(2-)  (intracellular)
   Genes: MPTP_1341

35. ATP:3-phospho-D-glycerate 1-phosphotransferase (MNXR4189_i), EC 2.7.2.3
   3-phosphonato-D-glyceroyl phosphate(4-) + ADP ⇌ 3-phospho-D-glycerate + ATP  (intracellular)
   Genes: MPTP_0879 or MetaCyc_GH20_879_MONOMER

36. Acetate:CoA ligase (ADP-forming) (MNXR9724_i), EC 6.2.1.13
   CoA + acetate + ATP ⇌ acetyl-CoA(4-) + ADP + phosphate  (intracellular)

Genes: MPTP_1206, MetaCyc_GH20_1206_MONOMER, MPTP_0096, MPTP_0693, MPTP_0945, MPTP_0946, MPTP_0947, MPTP_0948, MetaCyc_GH20_945_MONOMER, MetaCyc_GH20_946_MONOMER, MPTP_0263, MetaCyc_GH20_263_MONOMER, MPTP_1340, MetaCyc_GH20_1340_MONOMER, MPTP_0881, MetaCyc_GH20_881_MONOMER, MPTP_0235, MPTP_1246, MPTP_1606, MPTP_1787, MetaCyc_GH20_1246_MONOMER, MetaCyc_GH20_1606_MONOMER, MetaCyc_GH20_1787_MONOMER, MetaCyc_GH20_235_MONOMER, MPTP_0878, MPTP_1142, MetaCyc_GH20_878_MONOMER, MetaCyc_GH20_1142_MONOMER, MPTP_0880, MetaCyc_GH20_880_MONOMER, MPTP_1341, MetaCyc_GH20_1341_MONOMER, MPTP_0996, MetaCyc_GH20_996_MONOMER, MPTP_1238, MetaCyc_GH20_1238_MONOMER, MPTP_0603, MetaCyc_GH20_603_MONOMER, MPTP_1201, MPTP_0879, MetaCyc_GH20_879_MONOMER, MPTP_0428, MPTP_0791, MPTP_1788, MetaCyc_GH20_428_MONOMER, MetaCyc_GH20_429_MONOMER, MetaCyc_GH20_1788_MONOMER, MPTP_0203, MPTP_1111, MPTP_0833, MetaCyc_GH20_834_MONOMER